One subsystem of KBase model GCF_000007385.1, a genome-scale metabolic model of Xanthomonas oryzae pv. oryzae KACC 10331: 24 reactions and 22 genes.
The model file names no subsystems; reactions are grouped by the subsystem or pathway that their identifiers have in BiGG, VMH, KEGG or MetaCyc, so a group may be only a fragment of its pathway.

reaction | equation | compartment | EC | gene rule | PMID
acetyl-CoA:L-serine O-acetyltransferase | Acetyl-CoA + L-Serine → CoA + O-Acetyl-L-serine | cytosol | 2.3.1.30 | XOO_RS12755 | -
O3-acetyl-L-serine:hydrogen-sulfide 2-amino-2-carboxyethyltransferase | H2S + O-Acetyl-L-serine → Acetate + L-Cysteine | cytosol | 2.5.1.47, 2.5.1.65 | XOO_RS16805 and XOO_RS03670 | -
O-Acetyl-L-homoserine succinate-lyase (adding cysteine) | L-Cysteine + O-Acetyl-L-homoserine ⇌ Acetate + H+ + Cystathionine | cytosol | 2.5.1.48 | XOO_RS08910 | -
L-Cysteine hydrogen-sulfide-lyase (deaminating; pyruvate-forming) | H2O + L-Cysteine → NH3 + Pyruvate + H+ + H2S | cytosol | 4.1.99.1, 4.4.1.1, 4.4.1.28 | XOO_RS03775 | -
O4-succinyl-L-homoserine:hydrogen sulfide S-(3-amino-3-carboxypropyl)transferase | H2S + O-Succinyl-L-homoserine → Succinate + Homocysteine | cytosol | 2.5.1.-, 2.5.1.48 | XOO_RS06755 | -
S-Adenosyl-L-methionine:L-homocysteine S-methyltransferase | S-Adenosyl-L-methionine + Homocysteine → S-Adenosyl-homocysteine + L-Methionine + H+ | cytosol | 2.1.1.10 | XOO_RS09455 | -
S-Adenosyl-L-homocysteine hydrolase | H2O + S-Adenosyl-homocysteine ⇌ Homocysteine + Adenosine | cytosol | 3.3.1.1 | XOO_RS18785 | -
5-Methyltetrahydropteroyltri-L-glutamate:L-homocysteine S-methyltransferase | Homocysteine + 5-Methyltetrahydropteroyltri-L-glutamate ⇌ L-Methionine + Tetrahydropteroyltri-L-glutamate | cytosol | 2.1.1.14 | XOO_RS21435 | -
ATP:L-methionine S-adenosyltransferase | H2O + ATP + L-Methionine → Phosphate + PPi + S-Adenosyl-L-methionine + H+ | cytosol | 2.5.1.6 | XOO_RS18745 | -
S-adenosyl-L-methionine carboxy-lyase [(5-deoxy-5-adenosyl)(3-aminopropyl)methylsulfonium-forming] | S-Adenosyl-L-methionine + H+ → CO2 + S-Adenosylmethioninamine | cytosol | 4.1.1.50 | XOO_RS20590 | -
S-Adenosylmethioninamine:putrescine 3-aminopropyltransferase | Putrescine + S-Adenosylmethioninamine → H+ + 5-Methylthioadenosine + Spermidine | cytosol | 2.5.1.16 | XOO_RS01035 | -
S-methyl-5'-thioadenosine:phosphate S-methyl-5-thio-alpha-D-ribosyl-transferase | Phosphate + 5-Methylthioadenosine → Adenine + methylthioribose-1-phosphate | cytosol | 2.4.2.28 | - | -
5-Methylthio-5-deoxy-D-ribose-1-phosphate ketol-isomerase | methylthioribose-1-phosphate ⇌ methylthioribulose-1-phosphate | cytosol | 5.3.1.23 | XOO_RS11860 | -
S-Methyl-5-thio-D-ribulose-1-phosphate hydro-lyase | methylthioribulose-1-phosphate → H2O + 2,3-diketo5-methylthio-1-phosphopentane | cytosol | 4.2.1.109 | XOO_RS10420 | -
2,3-diketo-5-methylthiopentyl-1-phosphate keto---enol-isomerase | 2,3-diketo5-methylthio-1-phosphopentane ⇌ 2-Hydroxy-3-keto-5-methylthiopentenyl-1-phosphate | cytosol | 3.1.3.77, 5.3.2.5 | XOO_RS10410 | -
2-hydroxy-5-(methylthio)-3-oxopent-1-enyl phosphate phosphohydrolase | H2O + 2-Hydroxy-3-keto-5-methylthiopentenyl-1-phosphate → Phosphate + 1,2-dihydroxy-3-keto-5-methylthiopentene | cytosol | 3.1.3.77, 3.1.3.87 | XOO_RS10410 | -
1,2-dihydroxy-5-(methylthio)pent-1-en-3-one:oxygen oxidoreductase (formate-forming) | O2 + 1,2-dihydroxy-3-keto-5-methylthiopentene → Formate + 2 H+ + 4-methylthio 2-oxobutyrate | cytosol | 1.13.11.54 | XOO_RS10415 | -
2-keto-4-methylthiobutyrate transamination | L-Glutamate + 4-methylthio 2-oxobutyrate ⇌ 2-Oxoglutarate + L-Methionine | cytosol | 2.6.1.5, 2.6.1.57 | XOO_RS10510 | -
L-methionine:oxidized-thioredoxin S-oxidoreductase | H2O + L-Methionine + trdox ⇌ L-Methionine S-oxide + trdrd | cytosol | 1.8.4.13, 1.8.4.14 | XOO_RS18125 | -
O-acetyl-L-homoserine acetate-lyase (L-homocysteine forming) | H2S2O3 + O-Acetyl-L-homoserine + trdrd → Acetate + H+ + Sulfite + Homocysteine + trdox | cytosol | - | XOO_RS06755 | -
5-Methyltetrahydrofolate:L-homocysteine S-methyltransferase | Homocysteine + 5-Methyltetrahydrofolate ⇌ L-Methionine + Tetrahydrofolate | cytosol | 2.1.1.13 | XOO_RS10125 and XOO_RS10130 | -
O-acetyl-L-homoserine:hydrogen sulfide S-(3-amino-3-carboxypropyl)transferase | H2S + O-Acetyl-L-homoserine → Acetate + Homocysteine | cytosol | 2.5.1.49, 4.2.99.10 | XOO_RS06755 | -
O-Succinyl-L-homoserine succinate-lyase (deaminating; 2-oxobutanoate-forming) | H2O + O-Succinyl-L-homoserine → NH3 + Succinate + H+ + 2-Oxobutyrate | cytosol | 2.5.1.48, 4.3.1.- | XOO_RS08910 | -
Acetyl-CoA:L-homoserine O-acetyltransferase | Acetyl-CoA + L-Homoserine → CoA + O-Acetyl-L-homoserine | cytosol | 2.3.1.31 | XOO_RS10220 and XOO_RS08905 | -

Genes: XOO_RS12755, XOO_RS09455, XOO_RS16805, XOO_RS03670, XOO_RS10420, XOO_RS11860, XOO_RS06755, XOO_RS21435, XOO_RS03775, XOO_RS18745, XOO_RS08910, XOO_RS18125, XOO_RS10220, XOO_RS08905, XOO_RS10510, XOO_RS10415, XOO_RS10125, XOO_RS10130, XOO_RS01035, XOO_RS18785, XOO_RS10410, XOO_RS20590

Subsystem: Cysteine and methionine metabolism